Transport, periplasmatic in Parabacteroides sp D25 (part 2 of 3)
Subsystem of AGORA2 Parabacteroides sp D25, a genome-scale metabolic model of Parabacteroides sp D25, version 2.01. It holds 513 reactions.
Reactions are grouped by the subsystem they have in other AGORA2 strains.

reaction | equation | compartment | EC | gene rule | PMID
Cuabcpp: Copper transport via ABC system, periplasmatic | ATP [cytoplasm] + Cu2+ [periplasm] + H2O [cytoplasm] → ADP [cytoplasm] + Cu2+ [cytoplasm] + H+ [cytoplasm] + phosphate [cytoplasm] | several | - | - | -
Cut1pp: Copper export via ATPase, periplasmatic | ATP [cytoplasm] + Cu2+ [cytoplasm] + H2O [cytoplasm] → ADP [cytoplasm] + Cu2+ [periplasm] + H+ [cytoplasm] + phosphate [cytoplasm] | several | - | - | -
CVM1GLUCtex: cerivastatin-M1-glucuronide diffusion extracellular to periplasm | cerivastatin-M1-glucuronide [extracellular] ⇌ cerivastatin-M1-glucuronide [periplasm] | several | - | - | -
CVM23GLUCtex: cerivastatin-M23-glucuronide diffusion extracellular to periplasm | cerivastatin-M23-glucuronide [extracellular] ⇌ cerivastatin-M23-glucuronide [periplasm] | several | - | - | -
CYTDtex: Cytidine diffusion extracellular to periplasm | Cytidine [extracellular] ⇌ Cytidine [periplasm] | several | - | - | -
CYTDt2rpp: Cytidine Transport in via Proton Symport, Reversible, periplasmatic | Cytidine [periplasm] + H+ [periplasm] ⇌ Cytidine [cytoplasm] + H+ [cytoplasm] | several | - | - | -
CZPtex: Clonazepam diffusion extracellular to periplasm | Clonazepam [extracellular] ⇌ Clonazepam [periplasm] | several | - | - | -
tCZPpp: Clonazepam transport, reversible, hypothetical reaction, periplasmatic | Clonazepam [periplasm] ⇌ Clonazepam [cytoplasm] | several | - | - | -
DAA_GLCtex: Deaminated Amiodarone Glucuronide (M14) diffusion extracellular to periplasm | Deaminated Amiodarone Glucuronide (M14) [extracellular] ⇌ Deaminated Amiodarone Glucuronide (M14) [periplasm] | several | - | - | -
DAAtex: Deaminated Amiodarone (M5) diffusion extracellular to periplasm | Deaminated Amiodarone (M5) [extracellular] ⇌ Deaminated Amiodarone (M5) [periplasm] | several | - | - | -
DAD_2tex: 2-deoxyadenosine diffusion extracellular to periplasm | 2-deoxyadenosine [extracellular] ⇌ 2-deoxyadenosine [periplasm] | several | - | - | -
DADNt2rpp: deoxyadenosine transport in via proton symport reversible, periplasmatic | 2-deoxyadenosine [periplasm] + H+ [periplasm] ⇌ 2-deoxyadenosine [cytoplasm] + H+ [cytoplasm] | several | - | - | -
DCF_GLCtex: Diclofenac Acyl Glucuronide diffusion extracellular to periplasm | Diclofenac Acyl Glucuronide [extracellular] ⇌ Diclofenac Acyl Glucuronide [periplasm] | several | - | - | -
DCFtex: Diclofenac diffusion extracellular to periplasm | Diclofenac [extracellular] ⇌ Diclofenac [periplasm] | several | - | - | -
DCYTtex: Deoxycytidine diffusion extracellular to periplasm | Deoxycytidine [extracellular] ⇌ Deoxycytidine [periplasm] | several | - | - | -
DCYTt2rpp: deoxycytidine transport in via proton symport reversible, periplasmatic | Deoxycytidine [periplasm] + H+ [periplasm] ⇌ Deoxycytidine [cytoplasm] + H+ [cytoplasm] | several | - | - | -
DDEA_GLCtex: Di-N-Desethylamiodarone Glucuronide Conjugate (DDEA_Glc)  diffusion extracellular to periplasm | Di-N-Desethylamiodarone Glucuronide Conjugate (DDEA_Glc) [extracellular] ⇌ Di-N-Desethylamiodarone Glucuronide Conjugate (DDEA_Glc) [periplasm] | several | - | - | -
DDEAtex: Di-N-Desethylamiodarone (DDEA)  diffusion extracellular to periplasm | Di-N-Desethylamiodarone (DDEA) [extracellular] ⇌ Di-N-Desethylamiodarone (DDEA) [periplasm] | several | - | - | -
DES_ASTZL_GLCtex: Desmethylastemozole Glucuronide diffusion extracellular to periplasm | Desmethylastemozole Glucuronide [extracellular] ⇌ Desmethylastemozole Glucuronide [periplasm] | several | - | - | -
DES_ASTZLtex: Desmethylastemizole diffusion extracellular to periplasm | Desmethylastemizole [extracellular] ⇌ Desmethylastemizole [periplasm] | several | - | - | -
DEXTRINtex: Dextrin diffusion extracellular to periplasm | Dextrin [extracellular] ⇌ Dextrin [periplasm] | several | - | - | -
DEXTRINabcpp: Dextrin uptake via ABC transporter, periplasmatic | ATP [cytoplasm] + Dextrin [periplasm] + H2O [cytoplasm] → ADP [cytoplasm] + Dextrin [cytoplasm] + H+ [cytoplasm] + phosphate [cytoplasm] | several | - | - | -
DFDCYTDtex: Gemcitabine diffusion extracellular to periplasm | Gemcitabine [extracellular] ⇌ Gemcitabine [periplasm] | several | - | - | -
DFDCYTDabcpp: Gemcitabine (2,2-difluorodeoxycytidine) Purine nucleoside ABC transporter, periplasmatic | ATP [cytoplasm] + Gemcitabine [periplasm] + H2O [cytoplasm] → ADP [cytoplasm] + Gemcitabine [cytoplasm] + H+ [cytoplasm] + phosphate [cytoplasm] | several | - | - | -
DFDURItepp: 2,2-Difluorodeoxyuridine export, periplasmatic | 2,2-Difluorodeoxyuridine [cytoplasm] → 2,2-Difluorodeoxyuridine [periplasm] | several | - | - | -
DFDURItex: 2,2-Difluorodeoxyuridine diffusion extracellular to periplasm | 2,2-Difluorodeoxyuridine [extracellular] ⇌ 2,2-Difluorodeoxyuridine [periplasm] | several | - | - | -
DGCHOLtex: glycochenodeoxycholate diffusion extracellular to periplasm | glycochenodeoxycholate [extracellular] ⇌ glycochenodeoxycholate [periplasm] | several | - | - | -
DGSNtex: Deoxyguanosine diffusion extracellular to periplasm | Deoxyguanosine [extracellular] ⇌ Deoxyguanosine [periplasm] | several | - | - | -
DGSNt2pp: deoxyguanosine transport in via proton symport, periplasmatic | Deoxyguanosine [periplasm] + H+ [periplasm] → Deoxyguanosine [cytoplasm] + H+ [cytoplasm] | several | - | - | -
DH5FURAtex: 5,6-Dihydro-5-fluorouracil diffusion extracellular to periplasm | 5,6-Dihydro-5-fluorouracil [extracellular] ⇌ 5,6-Dihydro-5-fluorouracil [periplasm] | several | - | - | -
DH5FURAtpp: 5,6-Dihydro 5-Fluoro Uracil Transport via Faciliated Diffusion, periplasmatic | 5,6-Dihydro-5-fluorouracil [periplasm] ⇌ 5,6-Dihydro-5-fluorouracil [cytoplasm] | several | - | - | -
DIGOXIN_GLCtex: Digoxin 16-Glucuronide diffusion extracellular to periplasm | Digoxin 16-Glucuronide [extracellular] ⇌ Digoxin 16-Glucuronide [periplasm] | several | - | - | -
DIGOXINtex: Digoxin diffusion extracellular to periplasm | Digoxin [extracellular] ⇌ Digoxin [periplasm] | several | - | - | -
DINtex: Deoxyinosine diffusion extracellular to periplasm | Deoxyinosine [extracellular] ⇌ Deoxyinosine [periplasm] | several | - | - | -
DINSt2pp: deoxyinosine transport in via proton symport, periplasmatic | Deoxyinosine [periplasm] + H+ [periplasm] → Deoxyinosine [cytoplasm] + H+ [cytoplasm] | several | - | - | -
DLB_GLCtex: Deleobuvir Glucuronide diffusion extracellular to periplasm | Deleobuvir Glucuronide [extracellular] ⇌ Deleobuvir Glucuronide [periplasm] | several | - | - | -
DLBtex: Deleobuvir diffusion extracellular to periplasm | Deleobuvir [extracellular] ⇌ Deleobuvir [periplasm] | several | - | - | -
DNPZ_5DEStex: 5-O-Desmethyl Donepezil diffusion extracellular to periplasm | 5-O-Desmethyl Donepezil [extracellular] ⇌ 5-O-Desmethyl Donepezil [periplasm] | several | - | - | -
DNPZ_6DEStex: 6-O-Desmethyldonepezil diffusion extracellular to periplasm | 6-O-Desmethyldonepezil [extracellular] ⇌ 6-O-Desmethyldonepezil [periplasm] | several | - | - | -
DNPZ_M11tex: Donepezil Metabolite M11 diffusion extracellular to periplasm | Donepezil Metabolite M11 [extracellular] ⇌ Donepezil Metabolite M11 [periplasm] | several | - | - | -
DNPZ_M12tex: Donepezil Metabolite M12 diffusion extracellular to periplasm | Donepezil Metabolite M12 [extracellular] ⇌ Donepezil Metabolite M12 [periplasm] | several | - | - | -
DNPZ_M13tex: Donepezil Metabolite M13 diffusion extracellular to periplasm | Donepezil Metabolite M13 [extracellular] ⇌ Donepezil Metabolite M13 [periplasm] | several | - | - | -
DNPZ_M14tex: Donepezil Metabolite M14 diffusion extracellular to periplasm | Donepezil Metabolite M14 [extracellular] ⇌ Donepezil Metabolite M14 [periplasm] | several | - | - | -
DNPZ_M9tex: Donepezil Metabolite M9 diffusion extracellular to periplasm | Donepezil Metabolite M9 [extracellular] ⇌ Donepezil Metabolite M9 [periplasm] | several | - | - | -
DOH_ETR_GLCtex: Etravarine Dihydroxylated Glucuronide diffusion extracellular to periplasm | Etravarine Dihydroxylated Glucuronide [extracellular] ⇌ Etravarine Dihydroxylated Glucuronide [periplasm] | several | - | - | -
DOH_ETRtex: Etravarine Dihydroxylated (M4, M5, M6) diffusion extracellular to periplasm | Etravarine Dihydroxylated (M4, M5, M6) [extracellular] ⇌ Etravarine Dihydroxylated (M4, M5, M6) [periplasm] | several | - | - | -
DOH_VCZ_GLCtex: Dihydroxyvoriconazole Glucuronide diffusion extracellular to periplasm | Dihydroxyvoriconazole Glucuronide [extracellular] ⇌ Dihydroxyvoriconazole Glucuronide [periplasm] | several | - | - | -
DOH_VCZtex: Dihydroxyvoriconazole diffusion extracellular to periplasm | Dihydroxyvoriconazole [extracellular] ⇌ Dihydroxyvoriconazole [periplasm] | several | - | - | -
DURItex: Deoxyuridine diffusion extracellular to periplasm | Deoxyuridine [extracellular] ⇌ Deoxyuridine [periplasm] | several | - | - | -
DURIt2pp: deoxyuridine transport in via proton symport, periplasmatic | Deoxyuridine [periplasm] + H+ [periplasm] → Deoxyuridine [cytoplasm] + H+ [cytoplasm] | several | - | - | -
DXO_GLCtex: Dextrorphan O-Glucuronide diffusion extracellular to periplasm | Dextrorphan O-Glucuronide [extracellular] ⇌ Dextrorphan O-Glucuronide [periplasm] | several | - | - | -
DXOtex: Dextrorphan diffusion extracellular to periplasm | Dextrorphan [extracellular] ⇌ Dextrorphan [periplasm] | several | - | - | -
EFV_GLCtex: Efavirenz Glucuronide diffusion extracellular to periplasm | Efavirenz Glucuronide [extracellular] ⇌ Efavirenz Glucuronide [periplasm] | several | - | - | -
EFVtex: Efavirenz diffusion extracellular to periplasm | Efavirenz [extracellular] ⇌ Efavirenz [periplasm] | several | - | - | -
ELTR_GLCtex: Eltrombopag Glucuronide (M2) diffusion extracellular to periplasm | Eltrombopag Glucuronide (M2) [extracellular] ⇌ Eltrombopag Glucuronide (M2) [periplasm] | several | - | - | -
ELTR_M3tex: Eltrombopag M3 (Glucuronide Conjugate) diffusion extracellular to periplasm | Eltrombopag M3 (Glucuronide Conjugate) [extracellular] ⇌ Eltrombopag M3 (Glucuronide Conjugate) [periplasm] | several | - | - | -
ELTR_M4tex: Eltrombopag M4 (Glucuronide Conjugate) diffusion extracellular to periplasm | Eltrombopag M4 (Glucuronide Conjugate) [extracellular] ⇌ Eltrombopag M4 (Glucuronide Conjugate) [periplasm] | several | - | - | -
ELTRtex: Eltrombopag diffusion extracellular to periplasm | Eltrombopag [extracellular] ⇌ Eltrombopag [periplasm] | several | - | - | -
ESTRADIOLGLCtex: 17beta-estradiol 3-glucosiduronic acid diffusion extracellular to periplasm | 17beta-estradiol 3-glucosiduronic acid [extracellular] ⇌ 17beta-estradiol 3-glucosiduronic acid [periplasm] | several | - | - | -
ESTRADIOLtex: estradiol diffusion extracellular to periplasm | Estradiol c [extracellular] ⇌ Estradiol c [periplasm] | several | - | - | -
ESTRIOLGLCtex: 16-Glucuronide-estriol diffusion extracellular to periplasm | 16-Glucuronide-estriol [extracellular] ⇌ 16-Glucuronide-estriol [periplasm] | several | - | - | -
ESTRIOLtex: estriol diffusion extracellular to periplasm | Estriol c [extracellular] ⇌ Estriol c [periplasm] | several | - | - | -
ESTRONEGLCtex: estrone 3-glucosiduronic acid diffusion extracellular to periplasm | estrone 3-glucosiduronic acid [extracellular] ⇌ estrone 3-glucosiduronic acid [periplasm] | several | - | - | -
ESTRONEtex: estrone diffusion extracellular to periplasm | Estrone cytosol [extracellular] ⇌ Estrone cytosol [periplasm] | several | - | - | -
EZTMB_GLCtex: Ezetimibe Glucuronide diffusion extracellular to periplasm | Ezetimibe Glucuronide [extracellular] ⇌ Ezetimibe Glucuronide [periplasm] | several | - | - | -
EZTMBtex: Ezetimibe diffusion extracellular to periplasm | Ezetimibe [extracellular] ⇌ Ezetimibe [periplasm] | several | - | - | -
FE2tex: Fe2+ diffusion extracellular to periplasm | Fe2+ [extracellular] ⇌ Fe2+ [periplasm] | several | - | - | -
FE2abcpp: iron (II) transport via ABC system, periplasmatic | ATP [cytoplasm] + Fe2+ [periplasm] + H2O [cytoplasm] → ADP [cytoplasm] + Fe2+ [cytoplasm] + H+ [cytoplasm] + phosphate [cytoplasm] | several | - | - | -
FE3tex: Fe3+ diffusion extracellular to periplasm | Fe3+ [extracellular] ⇌ Fe3+ [periplasm] | several | - | - | -
FE3abcpp: iron (III) transport via ABC system, periplasmatic | ATP [cytoplasm] + Fe3+ [periplasm] + H2O [cytoplasm] → ADP [cytoplasm] + Fe3+ [cytoplasm] + H+ [cytoplasm] + phosphate [cytoplasm] | several | 3.6.3.30 | - | -
FORtex: Formate diffusion extracellular to periplasm | Formate [extracellular] ⇌ Formate [periplasm] | several | - | - | -
FORtpp: formate transport via diffusion, periplasmatic | Formate [periplasm] ⇌ Formate [cytoplasm] | several | - | - | -
FRUtex: D-Fructose diffusion extracellular to periplasm | D-Fructose [extracellular] ⇌ D-Fructose [periplasm] | several | - | - | -
FUMtex: Fumarate diffusion extracellular to periplasm | Fumarate [extracellular] ⇌ Fumarate [periplasm] | several | - | - | -
FUMt2pp: fumarate irreversible transport via symport, periplasmatic | Fumarate [periplasm] + H+ [periplasm] → Fumarate [cytoplasm] + H+ [cytoplasm] | several | - | - | -
FVSGLUCtex: fluvstatin-glucuronide diffusion extracellular to periplasm | fluvstatin-glucuronide [extracellular] ⇌ fluvstatin-glucuronide [periplasm] | several | - | - | -
FVSTETGLUtex: des-isopropyl-dihydro-fluvastatin-tetranor-glucuronide diffusion extracellular to periplasm | des-isopropyl-dihydro-fluvastatin-tetranor-glucuronide [extracellular] ⇌ des-isopropyl-dihydro-fluvastatin-tetranor-glucuronide [periplasm] | several | - | - | -
FVSTETtex: des-isopropyl-dihydro-fluvastatin-tetranor diffusion extracellular to periplasm | des-isopropyl-dihydro-fluvastatin-tetranor [extracellular] ⇌ des-isopropyl-dihydro-fluvastatin-tetranor [periplasm] | several | - | - | -
FVStex: fluvastatin diffusion extracellular to periplasm | fluvastatin [extracellular] ⇌ fluvastatin [periplasm] | several | - | - | -
GALtex: D-Galactose diffusion extracellular to periplasm | D-Galactose [extracellular] ⇌ D-Galactose [periplasm] | several | - | - | -
GALt1rpp: Galactose Transport (Uniport), periplasmatic | D-Galactose [periplasm] ⇌ D-Galactose [cytoplasm] | several | - | - | -
GBBTNtex: gamma-butyrobetaine diffusion extracellular to periplasm | gamma-butyrobetaine [extracellular] ⇌ gamma-butyrobetaine [periplasm] | several | - | - | -
GBBTNabcpp: gbbtn[c] ABC transport, periplasmatic | ATP [cytoplasm] + gamma-butyrobetaine [periplasm] + H2O [cytoplasm] → ADP [cytoplasm] + gamma-butyrobetaine [cytoplasm] + H+ [cytoplasm] + phosphate [cytoplasm] | several | - | - | -
GCALDtex: glycolaldehyde diffusion extracellular to periplasm | glycolaldehyde [extracellular] ⇌ glycolaldehyde [periplasm] | several | - | - | -
GCALDtpp: Glycoaldehydye reversible transport, periplasmatic | glycolaldehyde [periplasm] ⇌ glycolaldehyde [cytoplasm] | several | - | - | -
GCHOLAtex: Glycocholate diffusion extracellular to periplasm | glycocholate [extracellular] ⇌ glycocholate [periplasm] | several | - | - | -
GLC3MEACPtex: glucuronide-conjugate of 3-methoxy-acetaminophen diffusion extracellular to periplasm | glucuronide-conjugate of 3-methoxy-acetaminophen [extracellular] ⇌ glucuronide-conjugate of 3-methoxy-acetaminophen [periplasm] | several | - | - | -
GLCNtex: D-gluconate diffusion extracellular to periplasm | D-gluconate [extracellular] ⇌ D-gluconate [periplasm] | several | - | - | -
GLCNt2rpp: D-gluconate transport via proton symport, reversible, periplasmatic | D-gluconate [periplasm] + H+ [periplasm] ⇌ D-gluconate [cytoplasm] + H+ [cytoplasm] | several | - | - | -
GLCURtex: D-glucuronate diffusion extracellular to periplasm | D-glucuronate [extracellular] ⇌ D-glucuronate [periplasm] | several | - | - | -
GLTMN_GLCtex: Galantamine Glucuronide diffusion extracellular to periplasm | Galantamine Glucuronide [extracellular] ⇌ Galantamine Glucuronide [periplasm] | several | - | - | -
GLTMNtex: Galantamine diffusion extracellular to periplasm | Galantamine [extracellular] ⇌ Galantamine [periplasm] | several | - | - | -
GLU_Ltex: L-glutamate diffusion extracellular to periplasm | L-glutamate [extracellular] ⇌ L-glutamate [periplasm] | several | - | - | -
GLUt2rpp: L-glutamate transport via proton symport, reversible, periplasmatic | L-glutamate [periplasm] + H+ [periplasm] ⇌ L-glutamate [cytoplasm] + H+ [cytoplasm] | several | - | - | -
r1144pp: Major Facilitator (Mfs) Tcdb:2.A.18.6.3, periplasmatic | L-glutamate [periplasm] + Sodium [periplasm] → L-glutamate [cytoplasm] + Sodium [cytoplasm] | several | - | - | -
GLYBtex: glycine betaine diffusion extracellular to periplasm | glycine betaine [extracellular] ⇌ glycine betaine [periplasm] | several | - | - | -
GLYBabcpp: Glycine betaine transport via ABC system, periplasmatic | ATP [cytoplasm] + glycine betaine [periplasm] + H2O [cytoplasm] → ADP [cytoplasm] + glycine betaine [cytoplasm] + H+ [cytoplasm] + phosphate [cytoplasm] | several | - | - | -
GLYCtex: Glycerol diffusion extracellular to periplasm | Glycerol [extracellular] ⇌ Glycerol [periplasm] | several | - | - | -
GLYCtpp: Glycerol Transport via Channel, periplasmatic | Glycerol [cytoplasm] ⇌ Glycerol [periplasm] | several | - | - | -
GLYtex: Glycine diffusion extracellular to periplasm | Glycine [extracellular] ⇌ Glycine [periplasm] | several | - | - | -
GMFL_GLCtex: Gemfibrozil 1-O-Beta-Glucuronide diffusion extracellular to periplasm | Gemfibrozil 1-O-Beta-Glucuronide [extracellular] ⇌ Gemfibrozil 1-O-Beta-Glucuronide [periplasm] | several | - | - | -
GMFL_MIII_GLCtex: M3 Glucuronide diffusion extracellular to periplasm | M3 Glucuronide [extracellular] ⇌ M3 Glucuronide [periplasm] | several | - | - | -
GMFL_MIIItex: Gemfibrozil M3 (Benzoic Acid Metabolite) diffusion extracellular to periplasm | Gemfibrozil M3 (Benzoic Acid Metabolite) [extracellular] ⇌ Gemfibrozil M3 (Benzoic Acid Metabolite) [periplasm] | several | - | - | -
GMFL_MII_GLCtex: M2 Glucuronide diffusion extracellular to periplasm | M2 Glucuronide [extracellular] ⇌ M2 Glucuronide [periplasm] | several | - | - | -
GMFL_MIItex: Gemfibrozil M2 (Benzyl Alcohol Metabolite) diffusion extracellular to periplasm | Gemfibrozil M2 (Benzyl Alcohol Metabolite) [extracellular] ⇌ Gemfibrozil M2 (Benzyl Alcohol Metabolite) [periplasm] | several | - | - | -
GMFL_MI_GLCtex: M1 Glucuronide diffusion extracellular to periplasm | M1 Glucuronide [extracellular] ⇌ M1 Glucuronide [periplasm] | several | - | - | -
GMFL_MItex: Gemfibrozil M1 (4-Ring Hydroxylated Metabolite) diffusion extracellular to periplasm | Gemfibrozil M1 (4-Ring Hydroxylated Metabolite) [extracellular] ⇌ Gemfibrozil M1 (4-Ring Hydroxylated Metabolite) [periplasm] | several | - | - | -
GMFLtex: Gemfibrozil diffusion extracellular to periplasm | Gemfibrozil [extracellular] ⇌ Gemfibrozil [periplasm] | several | - | - | -
GTACMPtex: glucuronide-thiomethyl-acetaminophen conjugate diffusion extracellular to periplasm | glucuronide-thiomethyl-acetaminophen conjugate [extracellular] ⇌ glucuronide-thiomethyl-acetaminophen conjugate [periplasm] | several | - | - | -
GTHOXtex: Oxidized glutathione diffusion extracellular to periplasm | Oxidized glutathione [extracellular] ⇌ Oxidized glutathione [periplasm] | several | - | - | -
GTHOXti3pp: oxidized glutathione irreversible uniport, periplasmatic | Oxidized glutathione [periplasm] → Oxidized glutathione [cytoplasm] | several | - | - | -
H2Otex: Water diffusion extracellular to periplasm | H2O [extracellular] ⇌ H2O [periplasm] | several | - | - | -
H2Otpp: H2O Transport via Diffusion, periplasmatic | H2O [periplasm] ⇌ H2O [cytoplasm] | several | - | - | -
H2Stex: Hydrogen sulfide diffusion extracellular to periplasm | Hydrogen sulfide [extracellular] ⇌ Hydrogen sulfide [periplasm] | several | - | - | -
H2Stpp: h2s transport (diffusion), periplasmatic | Hydrogen sulfide [periplasm] ⇌ Hydrogen sulfide [cytoplasm] | several | - | - | -
HG2abcpp: Mercury (Hg+2) ABC transporter, periplasmatic | ATP [cytoplasm] + H2O [cytoplasm] + Hg2+ [cytoplasm] → ADP [cytoplasm] + H+ [cytoplasm] + Hg2+ [periplasm] + phosphate [cytoplasm] | several | - | - | -
HG2tex: Hg2+ diffusion extracellular to periplasm | Hg2+ [extracellular] ⇌ Hg2+ [periplasm] | several | - | - | -
HST_37_DIGLCtex: Hesperetin 3,7-Diglucuronide diffusion extracellular to periplasm | Hesperetin 3,7-Diglucuronide [extracellular] ⇌ Hesperetin 3,7-Diglucuronide [periplasm] | several | - | - | -
HST_3GLC_7Stex: Hesperetin 3-O-Glucuronide 7-Sulfate diffusion extracellular to periplasm | Hesperetin 3-O-Glucuronide 7-Sulfate [extracellular] ⇌ Hesperetin 3-O-Glucuronide 7-Sulfate [periplasm] | several | - | - | -
HST_3_GLCtex: Hesperetin 3-O-Glucuronide (Aglycone Of Hesperidin) diffusion extracellular to periplasm | Hesperetin 3-O-Glucuronide (Aglycone Of Hesperidin) [extracellular] ⇌ Hesperetin 3-O-Glucuronide (Aglycone Of Hesperidin) [periplasm] | several | - | - | -
HST_3_Stex: Hesperetin 3-O-Sulfate diffusion extracellular to periplasm | Hesperetin 3-O-Sulfate [extracellular] ⇌ Hesperetin 3-O-Sulfate [periplasm] | several | - | - | -
HST_7GLC_3Stex: Hesperetin 7-O-Glucuronide 3-Sulfate diffusion extracellular to periplasm | Hesperetin 7-O-Glucuronide 3-Sulfate [extracellular] ⇌ Hesperetin 7-O-Glucuronide 3-Sulfate [periplasm] | several | - | - | -
HST_7_GLCtex: Hesperetin 7-O-Glucuronide (Aglycone Of Hesperidin) diffusion extracellular to periplasm | Hesperetin 7-O-Glucuronide (Aglycone Of Hesperidin) [extracellular] ⇌ Hesperetin 7-O-Glucuronide (Aglycone Of Hesperidin) [periplasm] | several | - | - | -
HST_7_Stex: Hesperetin 7-O-Sulfate diffusion extracellular to periplasm | Hesperetin 7-O-Sulfate [extracellular] ⇌ Hesperetin 7-O-Sulfate [periplasm] | several | - | - | -
HSTtex: Hesperetin diffusion extracellular to periplasm | Hesperetin [extracellular] ⇌ Hesperetin [periplasm] | several | - | - | -
Htex: proton diffusion extracellular to periplasm | H+ [extracellular] ⇌ H+ [periplasm] | several | - | - | -
IBUPGLUCtex: ibuprofen acyl glucuronide diffusion extracellular to periplasm | ibuprofen acyl glucuronide [extracellular] ⇌ ibuprofen acyl glucuronide [periplasm] | several | - | - | -
IBUP_Stex: ibuprofen-S diffusion extracellular to periplasm | ibuprofen-S [extracellular] ⇌ ibuprofen-S [periplasm] | several | - | - | -
IMN_GLCtex: Indomethacin Glucuronide diffusion extracellular to periplasm | Indomethacin Glucuronide [extracellular] ⇌ Indomethacin Glucuronide [periplasm] | several | - | - | -
IMNtex: Indomethacin diffusion extracellular to periplasm | Indomethacin [extracellular] ⇌ Indomethacin [periplasm] | several | - | - | -
INStex: Inosine diffusion extracellular to periplasm | Inosine [extracellular] ⇌ Inosine [periplasm] | several | - | - | -
INSt2pp: Inosine Transport in via Proton Symport, Reversible, periplasmatic | H+ [periplasm] + Inosine [periplasm] ⇌ H+ [cytoplasm] + Inosine [cytoplasm] | several | - | - | -
INV_M1tex: Indanyl Glucuronide M1 diffusion extracellular to periplasm | Indanyl Glucuronide M1 [extracellular] ⇌ Indanyl Glucuronide M1 [periplasm] | several | - | - | -
INVtex: Indinavir diffusion extracellular to periplasm | Indinavir [extracellular] ⇌ Indinavir [periplasm] | several | - | - | -
ISOSORBIDE_5MN_GLCtex: Isosorbide 5-Mononitrate 2-Beta-D-Glucuronide diffusion extracellular to periplasm | Isosorbide 5-Mononitrate 2-Beta-D-Glucuronide [extracellular] ⇌ Isosorbide 5-Mononitrate 2-Beta-D-Glucuronide [periplasm] | several | - | - | -
ISOSORBIDE_5MNtex: Isosorbide 5-Mononitrate  diffusion extracellular to periplasm | Isosorbide 5-Mononitrate [extracellular] ⇌ Isosorbide 5-Mononitrate [periplasm] | several | - | - | -
KPROFEN_GLCtex: Ketoprofen Glucuronide diffusion extracellular to periplasm | Ketoprofen Glucuronide [extracellular] ⇌ Ketoprofen Glucuronide [periplasm] | several | - | - | -
KPROFENtex: Ketoprofen (2-(3-Benzoylphenyl)Propionic Acid) diffusion extracellular to periplasm | Ketoprofen (2-(3-Benzoylphenyl)Propionic Acid) [extracellular] ⇌ Ketoprofen (2-(3-Benzoylphenyl)Propionic Acid) [periplasm] | several | - | - | -
Ktex: potassium diffusion extracellular to periplasm | potassium [extracellular] ⇌ potassium [periplasm] | several | - | - | -
Kt1rpp: potassium transport via uniport reversible (facilitated diffusion), periplasmatic | potassium [periplasm] ⇌ potassium [cytoplasm] | several | - | - | -
Kt3pp: potassium proton antiporter irreversible, periplasmatic | H+ [periplasm] + potassium [cytoplasm] → H+ [cytoplasm] + potassium [periplasm] | several | - | - | -
LACTLtex: Lactulose diffusion extracellular to periplasm | Lactulose [extracellular] ⇌ Lactulose [periplasm] | several | - | - | -
LACTLtpp: Lactulose transport via proton symport, periplasmatic | H+ [periplasm] + Lactulose [periplasm] ⇌ H+ [cytoplasm] + Lactulose [cytoplasm] | several | - | - | -
LAC_Dtex: D-lactate diffusion extracellular to periplasm | D-lactate [extracellular] ⇌ D-lactate [periplasm] | several | - | - | -
D_LACt2pp: D-Lactate Transport via Proton Symport, periplasmatic | H+ [periplasm] + D-lactate [periplasm] ⇌ H+ [cytoplasm] + D-lactate [cytoplasm] | several | - | - | -
LEU_Ltex: L-leucine diffusion extracellular to periplasm | L-leucine [extracellular] ⇌ L-leucine [periplasm] | several | - | - | -
LEUt2rpp: L-leucine reversible transport via proton symport, periplasmatic | H+ [periplasm] + L-leucine [periplasm] ⇌ H+ [cytoplasm] + L-leucine [cytoplasm] | several | - | - | -
LST4EXPtex: Losartan-E3174/ losartan-M6 diffusion extracellular to periplasm | Losartan-E3174/ losartan-M6 [extracellular] ⇌ Losartan-E3174/ losartan-M6 [periplasm] | several | - | - | -
LSTN1GLUCtex: Losartan-N1-glucuronide diffusion extracellular to periplasm | Losartan-N1-glucuronide [extracellular] ⇌ Losartan-N1-glucuronide [periplasm] | several | - | - | -
LSTNM4tex: Losartan-M4 (glucuronide derivative) diffusion extracellular to periplasm | Losartan-M4 (glucuronide derivative) [extracellular] ⇌ Losartan-M4 (glucuronide derivative) [periplasm] | several | - | - | -
LSTNM7tex: Losartan-N2-glucuronide / Losartan-M7 diffusion extracellular to periplasm | Losartan-N2-glucuronide / Losartan-M7 [extracellular] ⇌ Losartan-N2-glucuronide / Losartan-M7 [periplasm] | several | - | - | -
LSTNtex: Losartan diffusion extracellular to periplasm | Losartan [extracellular] ⇌ Losartan [periplasm] | several | - | - | -
LYS_Ltex: L-lysine diffusion extracellular to periplasm | L-lysine [extracellular] ⇌ L-lysine [periplasm] | several | - | - | -
LYSt3rpp: L-lysine transport out via proton antiport reversible, periplasmatic | H+ [periplasm] + L-lysine [cytoplasm] ⇌ H+ [cytoplasm] + L-lysine [periplasm] | several | - | - | -
MANTRtex: mannotriose (beta-1,4) diffusion extracellular to periplasm | mannotriose (beta-1,4) [extracellular] ⇌ mannotriose (beta-1,4) [periplasm] | several | - | - | -
MANTRabcpp: mannotriose transport via ABC transporter, periplasmatic | ATP [cytoplasm] + H2O [cytoplasm] + mannotriose (beta-1,4) [periplasm] → ADP [cytoplasm] + H+ [cytoplasm] + mannotriose (beta-1,4) [cytoplasm] + phosphate [cytoplasm] | several | - | - | -
MDZGLCtex: Midazolam-Glucuronide diffusion extracellular to periplasm | Midazolam-Glucuronide [extracellular] ⇌ Midazolam-Glucuronide [periplasm] | several | - | - | -
MDZ_GLCtex: Midazolam Glucuronide diffusion extracellular to periplasm | Midazolam Glucuronide [extracellular] ⇌ Midazolam Glucuronide [periplasm] | several | - | - | -
MDZtex: Midazolam diffusion extracellular to periplasm | Midazolam [extracellular] ⇌ Midazolam [periplasm] | several | - | - | -
MG2tex: magnesium diffusion extracellular to periplasm | magnesium [extracellular] ⇌ magnesium [periplasm] | several | - | - | -
MG2abcpp: magnesium transport via ABC system, periplasmatic | ATP [cytoplasm] + H2O [cytoplasm] + magnesium [periplasm] → ADP [cytoplasm] + H+ [cytoplasm] + magnesium [cytoplasm] + phosphate [cytoplasm] | several | - | - | -
MGt5pp: magnesium transport in/out via permease (no H+), periplasmatic | magnesium [cytoplasm] ⇌ magnesium [periplasm] | several | - | - | -
MISO_GLCtex: Misonidazole Glucuronide diffusion extracellular to periplasm | Misonidazole Glucuronide [extracellular] ⇌ Misonidazole Glucuronide [periplasm] | several | - | - | -
MISOtex: Misonidazole diffusion extracellular to periplasm | Misonidazole [extracellular] ⇌ Misonidazole [periplasm] | several | - | - | -
MN2tex: Mn2+ diffusion extracellular to periplasm | Mn2+ [extracellular] ⇌ Mn2+ [periplasm] | several | - | - | -
MNt2pp: manganese transport in via proton symport, periplasmatic | H+ [periplasm] + Mn2+ [periplasm] → H+ [cytoplasm] + Mn2+ [cytoplasm] | several | - | - | -
MRPHN_3GLCtex: Morphine 3-Glucuronide diffusion extracellular to periplasm | Morphine 3-Glucuronide [extracellular] ⇌ Morphine 3-Glucuronide [periplasm] | several | - | - | -
MRPHN_6GLCtex: Morphine 6-Glucuronide diffusion extracellular to periplasm | Morphine 6-Glucuronide [extracellular] ⇌ Morphine 6-Glucuronide [periplasm] | several | - | - | -
MRPHNtex: Morphine diffusion extracellular to periplasm | Morphine [extracellular] ⇌ Morphine [periplasm] | several | - | - | -
MTZ_GLCtex: Metronidazole Beta-D-Glucuronide diffusion extracellular to periplasm | Metronidazole Beta-D-Glucuronide [extracellular] ⇌ Metronidazole Beta-D-Glucuronide [periplasm] | several | - | - | -
MTZtex: Metronidazole diffusion extracellular to periplasm | Metronidazole [extracellular] ⇌ Metronidazole [periplasm] | several | - | - | -
NA1tex: Sodium diffusion extracellular to periplasm | Sodium [extracellular] ⇌ Sodium [periplasm] | several | - | - | -
NAt3_1pp: Sodium Proton Antiporter (H:Na Is 1:1), periplasmatic | H+ [periplasm] + Sodium [cytoplasm] ⇌ H+ [cytoplasm] + Sodium [periplasm] | several | - | - | -
NCHLPHNCLtex: Nitrosochloramphenicol diffusion extracellular to periplasm | Nitrosochloramphenicol [extracellular] ⇌ Nitrosochloramphenicol [periplasm] | several | - | - | -
tNCAPpp: Nitrosochloramphenicol transport, reversible, hypothetical reaction, periplasmatic | Nitrosochloramphenicol [periplasm] ⇌ Nitrosochloramphenicol [cytoplasm] | several | - | - | -
NH4tbpp: Transport of Ammonium ion, periplasmatic | Ammonium [periplasm] ⇌ Ammonium [cytoplasm] | several | - | - | -
NH4tex: Ammonium diffusion extracellular to periplasm | Ammonium [extracellular] ⇌ Ammonium [periplasm] | several | - | - | -